One subsystem of AGORA2 Escherichia coli MS 85 1, a genome-scale metabolic model of Escherichia coli MS 85 1, version 2.01: 22 reactions and 38 genes.

- ammonioacetone + Water + O2 -> Hydrogen peroxide + methylglyoxal + Ammonium in the cytosol. Aminoacetone:Oxygen Oxidoreductase (Deaminating) (Flavin-Containing) (EC 1.4.3.21, 1.4.3.4, 1.4.3.6), encoded by HMPREF9350_RS05765.
- L-aspartate + ATP -> 4-Phospho-L-aspartate + ADP in the cytosol. aspartate kinase, irreversible, encoded by 679202.3.2178.peg or 679202.3.3160.peg or 679202.3.4232.peg.
- L-Aspartate 4-semialdehyde + Nicotinamide adenine dinucleotide phosphate + hydrogenphosphate <-> 4-Phospho-L-aspartate + proton + Nicotinamide adenine dinucleotide phosphate - reduced in the cytosol. aspartate-semialdehyde dehydrogenase (EC 1.2.1.11), encoded by 679202.3.2022_2.peg or 679202.3.2743_2.peg.
- Choline + Nicotinamide adenine dinucleotide -> betaine aldehyde + proton + Nicotinamide adenine dinucleotide - reduced in the cytosol. choline dehydrogenase (EC 1.1.1.-, 1.1.1.1), encoded by HMPREF9350_RS18050 or (WP_000855625.1 or HMPREF9350_RS07890 or HMPREF9350_RS05235 or HMPREF9350_RS14210 or WP_000737352.1 or HMPREF9350_RS17980 or HMPREF9350_RS11495).
- betaine aldehyde + Water + Nicotinamide adenine dinucleotide -> glycine betaine + 2 proton + Nicotinamide adenine dinucleotide - reduced in the cytosol. betaine-aldehyde dehydrogenase (EC 1.2.1.8), encoded by HMPREF9350_RS18045.
- betaine aldehyde + Water + Nicotinamide adenine dinucleotide phosphate -> glycine betaine + 2 proton + Nicotinamide adenine dinucleotide phosphate - reduced in the cytosol. betaine-aldehyde dehydrogenase (EC 1.2.1.8), encoded by HMPREF9350_RS18045.
- L-homoserine + Nicotinamide adenine dinucleotide <-> L-Aspartate 4-semialdehyde + proton + Nicotinamide adenine dinucleotide - reduced in the cytosol. homoserine dehydrogenase (NADH) (EC 1.1.1.3), encoded by 679202.3.2178_1.peg or 679202.3.4232_1.peg.
- L-homoserine + Nicotinamide adenine dinucleotide phosphate <-> L-Aspartate 4-semialdehyde + proton + Nicotinamide adenine dinucleotide phosphate - reduced in the cytosol. homoserine dehydrogenase (NADPH) (EC 1.1.1.3), encoded by 679202.3.2178.peg or 679202.3.4232.peg.
- ATP + L-homoserine -> ADP + proton + O-phosphonato-L-homoserine(2-) in the cytosol. homoserine kinase (EC 2.7.1.39), encoded by 679202.3.2177_6.peg.
- Water + O-phosphonato-L-homoserine(2-) -> hydrogenphosphate + L-threonine in the cytosol. Threonine Synthase (EC 4.2.3.1), encoded by 679202.3.2176.peg.
- L-threonine -> Acetaldehyde + Glycine in the cytosol. Threonine aldolase, encoded by 679202.3.269.peg.
- Glycine + proton + Lipoylprotein -> S-Aminomethyldihydrolipoylprotein + Carbon dioxide in the cytosol. glycine-cleavage complex (EC 1.4.4.2), encoded by HMPREF9350_RS19585.
- S-Aminomethyldihydrolipoylprotein + 5,6,7,8-Tetrahydrofolate -> Dihydrolipolprotein + 5,10-Methylenetetrahydrofolate + Ammonium in the cytosol. glycine cleavage complex (EC 2.1.2.10), encoded by (HMPREF9350_RS19575 and HMPREF9350_RS19580) or (HMPREF9350_RS18525 or WP_001028614.1).
- Dihydrolipolprotein + Nicotinamide adenine dinucleotide -> proton + Lipoylprotein + Nicotinamide adenine dinucleotide - reduced in the cytosol. glycine-cleavage complex (EC 1.8.1.4), encoded by HMPREF9350_RS12020 or (HMPREF9350_RS19580 and HMPREF9350_RS19585) or unknown genes and HMPREF9350_RS19580).
- L-serine + 5,6,7,8-Tetrahydrofolate <-> Glycine + Water + 5,10-Methylenetetrahydrofolate in the cytosol. Glycine Hydroxymethyltransferase, Reversible (EC 2.1.2.1), encoded by 679202.3.1592.peg.
- Acetyl-CoA + Glycine <-> L-2-amino-3-oxobutanoic acid + Coenzyme A in the cytosol. glycine C-acetyltransferase (EC 2.3.1.29), encoded by 679202.3.3847_4.peg or 679202.3.844_5.peg.
- Nicotinamide adenine dinucleotide + L-threonine -> L-2-amino-3-oxobutanoic acid + proton + Nicotinamide adenine dinucleotide - reduced in the cytosol. L-threonine dehydrogenase (EC 1.1.1.103), encoded by 679202.3.3846.peg.
- L-threonine -> 2-Oxobutanoate + Ammonium in the cytosol. L-Threonine Deaminase (EC 4.3.1.19), encoded by 679202.3.3666_3.peg or 679202.3.996_2.peg.
- Water + proton + O-Carbamoyl-L-serine <-> Carbon dioxide + 2 Ammonium + Pyruvate in the cytosol. O-carbamoyl-L-serine ammonia-lyase (decarboxylating; pyruvate-forming), encoded by WP_000624302.1 or WP_000626410.1.
- 3-phosphonatooxypyruvate(3-) + L-glutamate -> 2-Oxoglutarate + O-Phospho-L-serine in the cytosol. Phosphoserine Transaminase (EC 2.6.1.52), encoded by 679202.3.307_2.peg.
- Water + O-Phospho-L-serine -> hydrogenphosphate + L-serine in the cytosol. Phosphoserine Phosphatase (L-Serine) (EC 3.1.3.3), encoded by 679202.3.2195_4.peg.
- D-serine -> Ammonium + Pyruvate in the cytosol. d_Serine deaminase (EC 4.3.1.18), encoded by HMPREF9350_RS19170 or WP_000426427.1.

Subsystem: Glycine, serine, alanine, and threonine metabolism